Pathway: Lysine biosynthesis - Burkholderia pseudomallei TSV202
KEGG pathway but00300
Organism: Burkholderia pseudomallei TSV202 (Prokaryotes > Bacteria > Betaproteobacteria > Burkholderia)
Derived from the reference map by orthology, which does not show that the pathway is active here.
Class: Metabolism > Amino acid metabolism

## Lysine biosynthesis, succinyl-DAP pathway, aspartate => lysine (module M00016, complete in this genome)
(1) L-Aspartate => 4-Phospho-L-aspartate. ATP + L-Aspartate <=> ADP + 4-Phospho-L-aspartate (R00480, EC 2.7.2.4). Catalysed by aspartate kinase: X994_255.
(2) 4-Phospho-L-aspartate => L-Aspartate 4-semialdehyde. L-Aspartate 4-semialdehyde + Orthophosphate + NADP+ <=> 4-Phospho-L-aspartate + NADPH + H+ (R02291, EC 1.2.1.11). Catalysed by aspartate-semialdehyde dehydrogenase: asd (X994_5405).
(3) L-Aspartate 4-semialdehyde => (2S,4S)-4-Hydroxy-2,3,4,5-tetrahydrodipicolinate. L-Aspartate 4-semialdehyde + Pyruvate <=> (2S,4S)-4-Hydroxy-2,3,4,5-tetrahydrodipicolinate + H2O (R10147, EC 4.3.3.7). Catalysed by 4-hydroxy-tetrahydrodipicolinate synthase: dapA (X994_179), X994_1795, dapA (X994_2349).
(4) (2S,4S)-4-Hydroxy-2,3,4,5-tetrahydrodipicolinate => 2,3,4,5-Tetrahydrodipicolinate. 2,3,4,5-Tetrahydrodipicolinate + NAD+ + H2O <=> (2S,4S)-4-Hydroxy-2,3,4,5-tetrahydrodipicolinate + NADH + H+ (R04198, EC 1.17.1.8). Catalysed by 4-hydroxy-tetrahydrodipicolinate reductase: dapB (X994_3211). Alternatively: 2,3,4,5-Tetrahydrodipicolinate + NADP+ + H2O <=> (2S,4S)-4-Hydroxy-2,3,4,5-tetrahydrodipicolinate + NADPH + H+ (R04199, EC 1.17.1.8). Catalysed by 4-hydroxy-tetrahydrodipicolinate reductase: dapB.
(5) 2,3,4,5-Tetrahydrodipicolinate => N-Succinyl-2-L-amino-6-oxoheptanedioate. Succinyl-CoA + 2,3,4,5-Tetrahydrodipicolinate + H2O <=> CoA + N-Succinyl-2-L-amino-6-oxoheptanedioate (R04365, EC 2.3.1.117). Catalysed by 2,3,4,5-tetrahydropyridine-2,6-dicarboxylate N-succinyltransferase: dapD (X994_419).
(6) N-Succinyl-2-L-amino-6-oxoheptanedioate <=> N-Succinyl-LL-2,6-diaminoheptanedioate. N-Succinyl-LL-2,6-diaminoheptanedioate + 2-Oxoglutarate <=> N-Succinyl-2-L-amino-6-oxoheptanedioate + L-Glutamate (R04475, EC 2.6.1.17). Catalysed by acetylornithine/N-succinyldiaminopimelate aminotransferase: argD (X994_1805); N-succinyldiaminopimelate aminotransferase: dapC (X994_420).
(7) N-Succinyl-LL-2,6-diaminoheptanedioate => LL-2,6-Diaminoheptanedioate. N-Succinyl-LL-2,6-diaminoheptanedioate + H2O <=> Succinate + LL-2,6-Diaminoheptanedioate (R02734, EC 3.5.1.18). Catalysed by succinyl-diaminopimelate desuccinylase: dapE (X994_417).
(8) LL-2,6-Diaminoheptanedioate <=> meso-2,6-Diaminoheptanedioate (R02735, EC 5.1.1.7). Catalysed by diaminopimelate epimerase: dapF (X994_2491).
(9) meso-2,6-Diaminoheptanedioate => L-Lysine. meso-2,6-Diaminoheptanedioate <=> L-Lysine + CO2 (R00451, EC 4.1.1.20). Catalysed by diaminopimelate decarboxylase: X994_4314, X994_2210, lysA (X994_2957).

## Further reactions
- 2-Oxoadipate <=> L-2-Aminoadipate. L-2-Aminoadipate + 2-Oxoglutarate <=> 2-Oxoadipate + L-Glutamate (R01939, EC 2.6.1.39). Catalysed by 2-aminoadipate transaminase: X994_1633, X994_5651.
- meso-2,6-Diaminoheptanedioate => UDP-N-acetylmuramoyl-L-alanyl-gamma-D-glutamyl-meso-2,6-diaminopimelate. ATP + UDP-N-acetylmuramoyl-L-alanyl-D-glutamate + meso-2,6-Diaminoheptanedioate <=> ADP + Orthophosphate + UDP-N-acetylmuramoyl-L-alanyl-gamma-D-glutamyl-meso-2,6-diaminopimelate (R02788, EC 6.3.2.13). Catalysed by UDP-N-acetylmuramoyl-L-alanyl-D-glutamate--2,6-diaminopimelate ligase: murE (X994_3119).
- UDP-N-acetylmuramoyl-L-alanyl-gamma-D-glutamyl-meso-2,6-diaminopimelate => UDP-N-acetylmuramoyl-L-alanyl-D-glutamyl-6-carboxy-L-lysyl-D-alanyl-D-alanine. ATP + UDP-N-acetylmuramoyl-L-alanyl-gamma-D-glutamyl-meso-2,6-diaminopimelate + D-Alanyl-D-alanine <=> ADP + Orthophosphate + UDP-N-acetylmuramoyl-L-alanyl-D-glutamyl-6-carboxy-L-lysyl-D-alanyl-D-alanine (R04617, EC 6.3.2.10). Catalysed by UDP-N-acetylmuramoyl-tripeptide--D-alanyl-D-alanine ligase: murF (X994_3120).
- L-Homoserine <=> L-Aspartate 4-semialdehyde. L-Homoserine + NAD+ <=> L-Aspartate 4-semialdehyde + NADH + H+ (R01773, EC 1.1.1.3). Catalysed by homoserine dehydrogenase: X994_611.
- L-Homoserine <=> L-Aspartate 4-semialdehyde. L-Homoserine + NADP+ <=> L-Aspartate 4-semialdehyde + NADPH + H+ (R01775, EC 1.1.1.3). Catalysed by homoserine dehydrogenase: X994_611.

## Modules complete in this genome
- Lysine biosynthesis, succinyl-DAP pathway, aspartate => lysine (M00016)
